Cardiolipin Biosynthesis CL(22:5(7Z,10Z,13Z,16Z,19Z)/18:0/18:1(9Z)/22:6(4Z,7Z,10Z,13Z,16Z,19Z)) (SMP0319456)

Organism: Mus musculus
Category: Metabolite Pathway / Metabolic

Summary:
Cardiolipin (CL) is an important component of the inner mitochondrial membrane where it constitutes about 20% of the total lipid composition. It is essential for the optimal function of numerous enzymes that are involved in mitochondrial energy metabolism (Wikipedia). Cardiolipin biosynthesis occurs mainly in the mitochondria, but there also exists an alternative synthesis route for CDP-diacylglycerol that takes place in the endoplasmic reticulum. This second route may supplement this pathway. All membrane-localized enzymes are coloured dark green in the image. First, dihydroxyacetone phosphate (or glycerone phosphate) from glycolysis is used by the cytosolic enzyme glycerol-3-phosphate dehydrogenase [NAD(+)] to synthesize sn-glycerol 3-phosphate. Second, the mitochondrial outer membrane enzyme glycerol-3-phosphate acyltransferase esterifies an acyl-group to the sn-1 position of sn-glycerol 3-phosphate to form 1-acyl-sn-glycerol 3-phosphate (lysophosphatidic acid or LPA). Third, the enzyme 1-acyl-sn-glycerol-3-phosphate acyltransferase converts LPA into phosphatidic acid (PA or 1,2-diacyl-sn-glycerol 3-phosphate) by esterifying an acyl-group to the sn-2 position of the glycerol backbone. PA is then transferred to the inner mitochondrial membrane to continue cardiolipin synthesis. Fourth, magnesium-dependent phosphatidate cytidylyltransferase catalyzes the conversion of PA into CDP-diacylglycerol. Fifth, CDP-diacylglycerol--glycerol-3-phosphate 3-phosphatidyltransferase synthesizes phosphatidylglycerophosphate (PGP). Sixth, phosphatidylglycerophosphatase and protein-tyrosine phosphatase dephosphorylates PGP to form phosphatidylglycerol (PG). Last, cardiolipin synthase catalyzes the synthesis of cardiolipin by transferring a phosphatidyl group from a second CDP-diacylglycerol to PG. It requires a divalent metal cation cofactor.

References:
PMID 3027100, PMID 3755721, PMID 3015943, PMID 1721057, PMID 16682971, PMID 16141072